One subsystem of AGORA2 Bacteroides cellulosilyticus DSM 14838, a genome-scale metabolic model of Bacteroides cellulosilyticus DSM 14838, version 2.01: 12 reactions and 13 genes.

reaction | equation | compartment | EC | gene rule | PMID
adenylsuccinate lyase | N6-(1,2-Dicarboxyethyl)-AMP ⇌ AMP + Fumarate | cytosol | 4.3.2.2 | 537012.5.peg.897 | -
adenylosuccinate lyase | (S)-2-[5-Amino-1-(5-phospho-D-ribosyl)imidazole-4-carboxamido]succinate ⇌ 5-Amino-1-(5-Phospho-D-ribosyl)imidazole-4-carboxamide + Fumarate | cytosol | 4.3.2.2 | 537012.5.peg.897 | -
Phosphoribosylaminoimidazolecarboxamide Formyltransferase | 10-Formyltetrahydrofolate + 5-Amino-1-(5-Phospho-D-ribosyl)imidazole-4-carboxamide ⇌ 5-Formamido-1-(5-phospho-D-ribosyl)imidazole-4-carboxamide + 5,6,7,8-Tetrahydrofolate | cytosol | 2.1.2.3 | 537012.5.116_12.peg or 537012.5.2682_12.peg | -
IMP Cyclohydrolase | H2O + IMP ⇌ 5-Formamido-1-(5-phospho-D-ribosyl)imidazole-4-carboxamide | cytosol | 2.1.2.3, 3.5.4.10 | 537012.5.116_12.peg | -
Glutamine Phosphoribosyldiphosphate Amidotransferase | L-glutamine + H2O + 5-Phospho-alpha-D-ribose 1-diphosphate → L-glutamate + Diphosphate + 5-Phospho-beta-D-ribosylamine | cytosol | 2.4.2.14 | 537012.5.3156.peg or 537012.5.3627.peg | -
phosphoribosylglycinamide synthetase | ATP + Glycine + 5-Phospho-beta-D-ribosylamine → ADP + N1-(5-Phospho-D-ribosyl)glycinamide + H+ + phosphate | cytosol | 6.3.4.13 | 537012.5.1869.peg | -
phosphoribosylglycinamide formyltransferase, irreversible | 10-Formyltetrahydrofolate + N1-(5-Phospho-D-ribosyl)glycinamide → N2-Formyl-N1-(5-phospho-D-ribosyl)glycinamide + H+ + 5,6,7,8-Tetrahydrofolate | cytosol | 2.1.2.2 | 537012.5.1322_3.peg or 537012.5.4130_4.peg | -
Phosphoribosylformylglycinamidine Synthase | ATP + N2-Formyl-N1-(5-phospho-D-ribosyl)glycinamide + L-glutamine + H2O → ADP + 2-(Formamido)-N1-(5-phospho-D-ribosyl)acetamidine + L-glutamate + H+ + phosphate | cytosol | 6.3.5.3 | 537012.5.4764_5_6.peg or 537012.5.4764_5_6.peg | -
phosphoribosylaminoimidazole synthase | ATP + 2-(Formamido)-N1-(5-phospho-D-ribosyl)acetamidine → ADP + 5-amino-1-(5-phospho-D-ribosyl)imidazole + 2 H+ + phosphate | cytosol | 6.3.3.1 | 537012.5.2874_8.peg | -
Phosphoribosylaminoimidazole carboxylase | 5-amino-1-(5-phospho-D-ribosyl)imidazole + ATP + Bicarbonate → 5-amino-1-(5-phospho-D-ribosyl)imidazole-4-carboxylate + ADP + H+ + phosphate | cytosol | 4.1.1.21 | 537012.5.2201_22.peg | -
phosphoribosylaminoimidazolesuccinocarboxamide synthase | 5-amino-1-(5-phospho-D-ribosyl)imidazole-4-carboxylate + L-aspartate + ATP → (S)-2-[5-Amino-1-(5-phospho-D-ribosyl)imidazole-4-carboxamido]succinate + ADP + H+ + phosphate | cytosol | 6.3.2.6 | 537012.5.2884_10.peg | -
GAR transformylase-T | ATP + Formate + N1-(5-Phospho-D-ribosyl)glycinamide → ADP + N2-Formyl-N1-(5-phospho-D-ribosyl)glycinamide + H+ + phosphate | cytosol | 2.1.2.- | 537012.5.peg.4130 | -

Subsystem: Purine synthesis